Path2Models BMID000000142613: Glycerolipid metabolism
Organism: Bacillus subtilis subsp. subtilis str. BAB-1
9 reactions and 9 genes.
The model assigns no subsystems; reactions are grouped by the KEGG pathway of their KEGG reaction, so a group may be only a fragment of its pathway. Arrows are two-way because the pipeline did not curate directions.

1. ATP:(R)-glycerate 3-phosphotransferase, EC 2.7.1.31
   H(+) + 3-phospho-D-glycerate + ADP <-> D-glycerate + ATP  (intracellular)
   Genes: I653_19655

2. UDPglucose:1,2-diacylglycerol 3-D-glucosyltransferase, EC 2.4.1.157
   H(+) + UDP + 3-D-Glucosyl-1,2-diacylglycerol <-> UDP-D-glucose(2-) + 1,2-diacyl-sn-glycerol  (intracellular)
   Genes: I653_10420

3. ATP:1,2-diacylglycerol 3-phosphotransferase, EC 2.7.1.107
   H(+) + a 1,2-diacylglycerol-3-phosphate + ADP <-> ATP + 1,2-diacyl-sn-glycerol  (intracellular)
   Genes: I653_12170

4. 1,2-diacyl-sn-glycerol 3-phosphate phosphohydrolase, EC 3.1.3.4, 3.1.3.81
   1,2-diacyl-sn-glycerol + phosphate <-> a 1,2-diacylglycerol-3-phosphate + H2O  (intracellular)
   Genes: I653_12170

5. acyl-CoA:1-acyl-sn-glycerol-3-phosphate 2-O-acyltransferase, EC 2.3.1.51
   a 1,2-diacylglycerol-3-phosphate + CoA <-> 1-acyl-sn-glycerol 3-phosphate + acyl-CoA  (intracellular)
   Genes: I653_04810

6. acyl-CoA:sn-glycerol-3-phosphate 1-O-acyltransferase, EC 2.3.1.15
   CoA + 1-acyl-sn-glycerol 3-phosphate <-> acyl-CoA + sn-glycerol 3-phosphate(2-)  (intracellular)
   Genes: I653_08170 or I653_09370

7. ATP:glycerol 3-phosphotransferase, EC 2.7.1.30
   H(+) + sn-glycerol 3-phosphate(2-) + ADP <-> ATP + alditol  (intracellular)
   Genes: I653_04670

8. sn-glycerol-3-phosphate phosphohydrolase, EC 3.1.3.21
   H2O + sn-glycerol 3-phosphate(2-) <-> alditol + phosphate  (intracellular)
   Genes: I653_04670

9. Digalactosyl-diacylglycerol galactohydrolase, EC 3.2.1.22
   3-[alpha-D-galactosyl-(1->6)-beta-D-galactosyl]-1,2-diacyl-sn-glycerol + H2O <-> D-galactopyranose + 1,2-diacyl-3-beta-D-galactosyl-sn-glycerol  (intracellular)
   Genes: I653_03600 or I653_14505

Genes: I653_19655, I653_10420, I653_04810, I653_08170, I653_09370, I653_04670, I653_03600, I653_14505, I653_12170